PS_utrecht_gapfilled_RCH2-N-Acetyl-D-glucosamine (NJPBioInfoProjects/bf768_final_project_psimiae_database): Fatty acid elongation
Organism: an organism or community that the file does not name
3 reactions.
The model file names no subsystems; reactions are grouped by the subsystem or pathway that their identifiers have in BiGG, VMH, KEGG or MetaCyc, so a group may be only a fragment of its pathway.

- (2E)-Hexadecenoyl-CoA + H2O → (S)-3-Hydroxyhexadecanoyl-CoA in the cytosol. (S)-3-Hydroxyhexadecanoyl-CoA hydro-lyase (EC 4.2.1.17, 4.2.1.74), no gene assigned.
- (S)-3-Hydroxyhexadecanoyl-CoA + NAD → 3-Oxopalmitoyl-CoA + NADH + H+ in the cytosol. (S)-3-Hydroxyhexadecanoyl-CoA:NAD+ oxidoreductase (EC 1.1.1.211, 1.1.1.35), no gene assigned.
- CoA + 3-Oxopalmitoyl-CoA → Acetyl-CoA + Myristoyl-CoA in the cytosol. myristoyl-CoA:acetylCoA C-myristoyltransferase (EC 2.3.1.16, 2.3.1.155), no gene assigned.